# Cationic antimicrobial peptide (CAMP) resistance - Stenotrophomonas sp. MYb57
KEGG pathway stem01503
Organism: Stenotrophomonas sp. MYb57 (Prokaryotes > Bacteria > other Gammaproteobacteria > Stenotrophomonas)
Derived from the reference map by orthology, which does not show that the pathway is active here.
Class: Human Diseases > Drug resistance: antimicrobial

[Interactions and regulation (reference wiring, genes placed by orthology)]
C18G peptide activates CLM74_01255 [phoQ].
CLM74_01255 [phoQ] activates CLM74_01250 [phoP].
Polymyxin B (INN)/Colistin (INN) activates CLM74_16690 [parS].
CLM74_16690 [parS] activates CLM74_16685 [parR].
CLM74_04960 [acrA] group (CLM74_04960 [acrA], CLM74_09230 [acrA], CLM74_13855 [acrA], CLM74_16960 [acrA], CLM74_18230 [acrA]) binds CLM74_04965 [acrB] group (CLM74_04965 [acrB], CLM74_09235 [acrB], CLM74_13860 [acrB], CLM74_16955 [acrB], CLM74_18225 [acrB]).
The complex of CLM74_04960 [acrA] group + CLM74_04965 [acrB] group binds CLM74_06765 [tolC]/CLM74_17600 [tolC].
CLM74_07180 [lpxA] activates KDO2-lipid A.

[Genes]
CLM74_01255: two-component sensor histidine kinase [K07637; EC 2.7.13.3]
CLM74_01250: DNA-binding response regulator [K07660]
CLM74_16690: two-component sensor histidine kinase [K18072; EC 2.7.13.3]
CLM74_16685: DNA-binding response regulator [K18073]
CLM74_15905: phosphoethanolamine transferase [K03760; EC 2.7.8.43]
CLM74_14600: N-acetylmuramoyl-L-alanine amidase [K01448; EC 3.5.1.28]
CLM74_15810: peptidase S1 [K04771; EC 3.4.21.107]
CLM74_17905: dihydroneopterin aldolase [K03673; EC 1.8.4.15]
CLM74_17910: thiol:disulfide interchange protein [K03673; EC 1.8.4.15]
CLM74_04960: efflux transporter periplasmic adaptor subunit [K03585]
CLM74_09230: MexH family multidrug efflux RND transporter periplasmic adaptor subunit [K03585]
CLM74_13855: efflux RND transporter periplasmic adaptor subunit [K03585]
CLM74_16960: efflux transporter periplasmic adaptor subunit [K03585]
CLM74_18230: efflux RND transporter periplasmic adaptor subunit [K03585]
CLM74_04965: multidrug efflux RND transporter permease subunit [K18138]
CLM74_09235: AcrB/AcrD/AcrF family protein [K18138]
CLM74_13860: multidrug efflux RND transporter permease subunit [K18138]
CLM74_16955: multidrug transporter AcrB [K18138]
CLM74_18225: AcrB/AcrD/AcrF family protein [K18138]
CLM74_06765: TolC family protein [K12340]
CLM74_17600: hypothetical protein [K12340]
CLM74_07180: acyl-ACP--UDP-N-acetylglucosamine O-acyltransferase [K00677; EC 2.3.1.129]
CLM74_15570: hypothetical protein [K14205; EC 2.3.2.3]
